Pathway: Nitrogen metabolism - Clostridium perfringens 13
KEGG pathway cpe00910
Organism: Clostridium perfringens 13 (Prokaryotes > Bacteria > Clostridia > Clostridium)
Derived from the reference map by orthology, which does not show that the pathway is active here.
Class: Metabolism > Energy metabolism

The biological process of the nitrogen cycle is a complex interplay among different microorganisms catalyzing different reactions, where nitrogen is found in various oxidation states ranging from +5 in nitrate to -3 in ammonia. The core nitrogen cycle involves four reduction pathways and two oxidation pathways. Nitrogen fixation is the process of reducing atmospheric molecular nitrogen to ammonia, a biologically useful reduced form incorporated into amino acids and other vital compounds. The ability of fixing atmospheric nitrogen by the nitrogenase enzyme complex is present in restricted prokaryotes (diazotrophs). The other reduction pathways are assimilatory nitrate reduction and dissimilatory nitrate reduction both for conversion to ammonia, and denitrification. Denitrification is a respiration in which nitrate or nitrite is reduced as a terminal electron acceptor under low oxygen or anoxic conditions, producing gaseous nitrogen compounds (N2, NO and N2O) to the atmosphere. The two oxidation pathways are nitrification and anaerobic ammonium oxidation (anammox). Nitrification is the oxidation of ammonia (NH3) with oxygen into nitrite followed by the oxidation of nitrite into nitrate. The first step is performed by ammonia-oxidizing microorganisms (e.g., Nitrosomonas and Nitrosococcus) and the second step by nitrite-oxidizing microorganisms (e.g., Nitrobacter). Anammox is a biochemical process of oxidizing ammonium (NH4+) into dinitrogen gas (N2) using nitrite as an electron acceptor. It occurs in the anammoxosome, a membrane bound compartment inside the cytoplasm, of anammox bacteria (e.g., Planctomycetes).

## Reactions
Nitrite => Ammonia. Ammonia + 2 H2O + 6 Oxidized ferredoxin <=> Nitrite + 6 Reduced ferredoxin + 6 H+ (R00790, EC 1.7.7.1). Catalysed by ferredoxin-nitrite reductase: CPE0547.
Carbamoyl phosphate => Carbamate. ATP + Carbamate <=> ADP + Carbamoyl phosphate (R01395, EC 2.7.2.2). Catalysed by carbamate kinase: CPE0171.
Ammonia => L-Glutamine. ATP + L-Glutamate + Ammonia <=> ADP + Orthophosphate + L-Glutamine (R00253, EC 6.3.1.2). Catalysed by glutamine synthetase: CPE2569.
L-Glutamate <=> Ammonia. L-Glutamate + NADP+ + H2O <=> 2-Oxoglutarate + Ammonia + NADPH + H+ (R00248, EC 1.4.1.13, 1.4.1.4). Catalysed by glutamate dehydrogenase (NADP+): CPE1518; glutamate synthase (NADPH) small chain: CPE1254, CPE2461.
L-Glutamine => L-Glutamate. 2 L-Glutamate + NADP+ <=> L-Glutamine + 2-Oxoglutarate + NADPH + H+ (R00114, EC 1.4.1.13). Catalysed by glutamate synthase (NADPH) small chain: CPE1254, CPE2461.
CO2 => HCO3-. HCO3- + H+ <=> CO2 + H2O (R10092, EC 4.2.1.1). Catalysed by carbonic anhydrase: CPE0413.
Hydroxylamine => Ammonia. Ammonia + NAD+ + H2O <=> Hydroxylamine + NADH + H+ (R00143, EC 1.7.99.1). Catalysed by hydroxylamine reductase: CPE2584.
2-Nitropropane => Nitrite. Ethylnitronate + Oxygen + Reduced FMN <=> Acetaldehyde + Nitrite + FMN + H2O (R00025, EC 1.13.12.16). Catalysed by nitronate monooxygenase: CPE0992.

## Other genes on the map
CPE2274: probable nitrate extrusion protein [K02575]
